A KEGG organism pathway
Organism: Chlamydia trachomatis L1/440/LN (Prokaryotes > Bacteria > Chlamydiota > Chlamydia)
Derived from the reference map by orthology, which does not show that the pathway is active here.

Reactions:
- D-Mannose 6-phosphate <=> D-Mannose 1-phosphate (R01818, EC 5.4.2.8). Catalysed by phosphomannomutase: L1440_00302.
- D-Fructose 6-phosphate => D-Fructose 1,6-bisphosphate. ATP + D-Fructose 6-phosphate <=> ADP + D-Fructose 1,6-bisphosphate (R00756, EC 2.7.1.11). Catalysed by 6-phosphofructokinase 1: L1440_00208.
- D-Fructose 6-phosphate <=> D-Fructose 1,6-bisphosphate. Diphosphate + D-Fructose 6-phosphate <=> Orthophosphate + D-Fructose 1,6-bisphosphate (R00764, EC 2.7.1.90). Catalysed by diphosphate-dependent phosphofructokinase: L1440_00210.
- D-Fructose 1,6-bisphosphate <=> D-Glyceraldehyde 3-phosphate. D-Fructose 1,6-bisphosphate <=> Glycerone phosphate + D-Glyceraldehyde 3-phosphate (R01068, EC 4.1.2.13). Catalysed by fructose-bisphosphate aldolase, class I: L1440_00220.
- D-Glyceraldehyde 3-phosphate <=> Glycerone phosphate (R01015, EC 5.3.1.1). Catalysed by triosephosphate isomerase (TIM): L1440_00340.
- D-Fructose 1-phosphate <=> Glycerone phosphate + D-Glyceraldehyde (R02568, EC 4.1.2.13). Catalysed by fructose-bisphosphate aldolase, class I: L1440_00220.

Name of this pathway: Fructose and mannose metabolism - Chlamydia trachomatis L1/440/LN
KEGG pathway ctll00051
Class: Metabolism > Carbohydrate metabolism
